Lactobacillus gasseri 202-4 (Tjmoutinho/Lactobacillus): One carbon pool by folate
Organism: Lactobacillus gasseri
8 reactions and 5 genes.
The model file names no subsystems; reactions are grouped by the subsystem or pathway that their identifiers have in BiGG, VMH, KEGG or MetaCyc, so a group may be only a fragment of its pathway.

reaction | equation | compartment | EC | gene rule | PMID
5,10-methylenetetrahydrofolate:NADP+ oxidoreductase | NADP + 5-10-Methylenetetrahydrofolate <=> NADPH + 5-10-Methenyltetrahydrofolate | cytosol | 1.5.1.5 | 630527_._3_._peg_._62 and 630527_._3_._peg_._62 | -
5,10-Methenyltetrahydrofolate 5-hydrolase(decyclizing) | H2O + 5-10-Methenyltetrahydrofolate <=> H+ + 10-Formyltetrahydrofolate | cytosol | 3.5.4.9 | 630527_._3_._peg_._1685 or (630527_._3_._peg_._62 and 630527_._3_._peg_._62) | -
Formate:tetrahydrofolate ligase (ADP-forming) | ATP + Formate + Tetrahydrofolate <=> ADP + Phosphate + 10-Formyltetrahydrofolate | cytosol | 6.3.4.3 | 630527_._3_._peg_._1685 | -
5-Formyltetrahydrofolate:L-glutamate N-formiminotransferase | L-Glutamate + 5-Formyltetrahydrofolate <=> H+ + Tetrahydrofolate + N-Formyl-L-glutamate | cytosol | 2.1.2.5 | 630527_._3_._peg_._72 | -
5,6,7,8-Tetrahydrofolate:NADP+ oxidoreductase | NADP + Tetrahydrofolate <=> NADPH + H+ + Dihydrofolate | cytosol | 1.5.1.3 | 630527_._3_._peg_._143 | -
Dihydrofolate:NADP+ oxidoreductase | NADP + Dihydrofolate <=> NADPH + H+ + Folate | cytosol | 1.5.1.3 | 630527_._3_._peg_._143 | -
5-Formyltetrahydrofolate cyclo-ligase (ADP-forming) | ATP + 5-Formyltetrahydrofolate => ADP + Phosphate + 5-10-Methenyltetrahydrofolate | cytosol | 6.3.3.2 | 630527_._3_._peg_._1254 | -
5-methyltetrahydrofolate:NADP+ oxidoreductase | NADPH + H+ + 5-10-Methylenetetrahydrofolate => NADP + 5-Methyltetrahydrofolate | cytosol | 1.5.1.20 | - | -

Genes: 630527_._3_._peg_._62, 630527_._3_._peg_._72, 630527_._3_._peg_._1685, 630527_._3_._peg_._1254, 630527_._3_._peg_._143